Biosynthesis of cofactors - Pseudomonas fragi (part 1 of 2)
KEGG pathway pfz01240
Organism: Pseudomonas fragi (Prokaryotes > Bacteria > other Gammaproteobacteria > Pseudomonas)
The steps and any description are KEGG's general ones. This genome's genes are matched to them by orthology.
Only part of this genome's gene assignments is listed here.
Class: Pathway map

[Heme biosynthesis, plants and bacteria, glutamate => heme (module M00121, complete in this genome)]
1) L-Glutamate => L-Glutamyl-tRNA(Glu). tRNA(Glu) + L-Glutamate + ATP <=> L-Glutamyl-tRNA(Glu) + Diphosphate + AMP (R05578, EC 6.1.1.17). Catalysed by glutamyl-tRNA synthetase: AV641_08610.
2) L-Glutamyl-tRNA(Glu) => (S)-4-Amino-5-oxopentanoate. L-Glutamyl-tRNA(Glu) + NADPH + H+ <=> (S)-4-Amino-5-oxopentanoate + tRNA(Glu) + NADP+ (R04109, EC 1.2.1.70). Catalysed by glutamyl-tRNA reductase: AV641_19140.
3) (S)-4-Amino-5-oxopentanoate => 5-Aminolevulinate. 5-Aminolevulinate <=> (S)-4-Amino-5-oxopentanoate (R02272, EC 5.4.3.8). Catalysed by glutamate-1-semialdehyde 2,1-aminomutase: AV641_03070.
4) 5-Aminolevulinate => Porphobilinogen. 2 5-Aminolevulinate <=> Porphobilinogen + 2 H2O (R00036, EC 4.2.1.24). Catalysed by porphobilinogen synthase: AV641_12180.
5) Porphobilinogen => Hydroxymethylbilane. 4 Porphobilinogen + H2O <=> Hydroxymethylbilane + 4 Ammonia (R00084, EC 2.5.1.61). Catalysed by hydroxymethylbilane synthase: AV641_22205.
6) Hydroxymethylbilane => Uroporphyrinogen III. Hydroxymethylbilane <=> Uroporphyrinogen III + H2O (R03165, EC 4.2.1.75). Catalysed by uroporphyrinogen-III synthase: AV641_22200.
7) Uroporphyrinogen III => Coproporphyrinogen III. Uroporphyrinogen III <=> Coproporphyrinogen III + 4 CO2 (R03197, EC 4.1.1.37). Catalysed by uroporphyrinogen decarboxylase: hemE (AV641_21215).
8) Coproporphyrinogen III => Protoporphyrinogen IX. Coproporphyrinogen III + Oxygen <=> Protoporphyrinogen IX + 2 CO2 + 2 H2O (R03220, EC 1.3.3.3). Catalysed by coproporphyrinogen III oxidase: AV641_00105. Alternatively: Coproporphyrinogen III + 2 S-Adenosyl-L-methionine <=> Protoporphyrinogen IX + 2 CO2 + 2 L-Methionine + 2 5'-Deoxyadenosine (R06895, EC 1.3.98.3). Catalysed by oxygen-independent coproporphyrinogen III oxidase: AV641_08385.
9) Protoporphyrinogen IX => Protoporphyrin. Reaction R03222 or R09489 or R12605.
10) Protoporphyrin => Heme. Protoporphyrin + Fe2+ <=> Heme + 2 H+ (R00310, EC 4.98.1.1). Catalysed by protoporphyrin/coproporphyrin ferrochelatase: AV641_19045.

[Cobalamin biosynthesis, cobyrinate a,c-diamide => cobalamin (module M00122, complete in this genome)]
1) Cob(II)yrinate a,c diamide => Adenosyl cobyrinate a,c diamide. 2 ATP + 2 Cob(II)yrinate a,c diamide + [Reduced NADPH---hemoprotein reductase] <=> 2 Triphosphate + 2 Adenosyl cobyrinate a,c diamide + [Oxidized NADPH---hemoprotein reductase] (R12184, EC 2.5.1.17). Catalysed by cob(I)alamin adenosyltransferase: AV641_16695; cob(I)alamin adenosyltransferase: AV641_06120.
2) Adenosyl cobyrinate a,c diamide => Adenosyl cobyrinate hexaamide. Adenosyl cobyrinate a,c diamide + 4 L-Glutamine + 4 ATP + 4 H2O <=> Adenosyl cobyrinate hexaamide + 4 L-Glutamate + 4 Orthophosphate + 4 ADP (R05225, EC 6.3.5.10). Catalysed by adenosylcobyric acid synthase: AV641_06145.
3) Adenosyl cobyrinate hexaamide => Adenosyl cobinamide. ATP + Adenosyl cobyrinate hexaamide + (R)-1-Aminopropan-2-ol <=> ADP + Orthophosphate + Adenosyl cobinamide (R07302, EC 6.3.1.10). Catalysed by adenosylcobinamide-phosphate synthase: AV641_06135.
4) Adenosyl cobinamide => Adenosyl cobinamide phosphate. Adenosyl cobinamide + ATP <=> Adenosyl cobinamide phosphate + ADP (R05221, EC 2.7.1.156). Catalysed by adenosylcobinamide kinase / adenosylcobinamide-phosphate guanylyltransferase: AV641_06150. Alternatively: Adenosyl cobinamide + GTP <=> Adenosyl cobinamide phosphate + GDP (R06558, EC 2.7.1.156). Catalysed by adenosylcobinamide kinase / adenosylcobinamide-phosphate guanylyltransferase: AV641_06150.
  Alternative to steps 3-4: Adenosyl cobyrinate hexaamide => Adenosyl cobinamide phosphate. Adenosyl cobyrinate hexaamide + D-1-Aminopropan-2-ol O-phosphate + ATP <=> Adenosyl cobinamide phosphate + ADP + Orthophosphate (R06529, EC 6.3.1.10). Catalysed by adenosylcobinamide-phosphate synthase: AV641_06135.
5) Adenosyl cobinamide phosphate => Adenosine-GDP-cobinamide. Adenosyl cobinamide phosphate + GTP <=> Adenosine-GDP-cobinamide + Diphosphate (R05222, EC 2.7.7.62). Catalysed by adenosylcobinamide kinase / adenosylcobinamide-phosphate guanylyltransferase: AV641_06150.
6) New starting compound: Dimethylbenzimidazole => N1-(5-Phospho-alpha-D-ribosyl)-5,6-dimethylbenzimidazole. Nicotinate D-ribonucleotide + Dimethylbenzimidazole <=> Nicotinate + N1-(5-Phospho-alpha-D-ribosyl)-5,6-dimethylbenzimidazole + H+ (R04148, EC 2.4.2.21). Catalysed by nicotinate-nucleotide--dimethylbenzimidazole phosphoribosyltransferase: AV641_06155.
7) N1-(5-Phospho-alpha-D-ribosyl)-5,6-dimethylbenzimidazole => alpha-Ribazole. N1-(5-Phospho-alpha-D-ribosyl)-5,6-dimethylbenzimidazole + H2O <=> alpha-Ribazole + Orthophosphate (R04594, EC 3.1.3.73). Catalysed by alpha-ribazole phosphatase: AV641_06160.
8) Adenosine-GDP-cobinamide + alpha-Ribazole => Cobamide coenzyme. Cobamide coenzyme + GMP <=> Adenosine-GDP-cobinamide + alpha-Ribazole (R05223, EC 2.7.8.26). Catalysed by adenosylcobinamide-GDP ribazoletransferase: AV641_06165.

[Pimeloyl-ACP biosynthesis, BioC-BioH pathway, malonyl-ACP => pimeloyl-ACP (module M00572, complete in this genome)]
1) Malonyl-[acyl-carrier protein] => Malonyl-[acp] methyl ester. S-Adenosyl-L-methionine + Malonyl-[acyl-carrier protein] <=> S-Adenosyl-L-homocysteine + Malonyl-[acp] methyl ester (R09543, EC 2.1.1.197). Catalysed by malonyl-CoA O-methyltransferase: AV641_02025.
2) Malonyl-[acp] methyl ester => 3-Ketoglutaryl-[acp] methyl ester. Malonyl-[acp] methyl ester + Malonyl-[acyl-carrier protein] <=> 3-Ketoglutaryl-[acp] methyl ester + CO2 + Acyl-carrier protein (R10115, EC 2.3.1.179, 2.3.1.41). Catalysed by 3-oxoacyl-[acyl-carrier-protein] synthase I: AV641_15905, AV641_21180; 3-oxoacyl-[acyl-carrier-protein] synthase II: AV641_06610, AV641_14465, AV641_21195.
3) 3-Ketoglutaryl-[acp] methyl ester => 3-Hydroxyglutaryl-[acp] methyl ester. 3-Ketoglutaryl-[acp] methyl ester + NADPH + H+ <=> 3-Hydroxyglutaryl-[acp] methyl ester + NADP+ (R10116, EC 1.1.1.100). Catalysed by 3-oxoacyl-[acyl-carrier protein] reductase: AV641_00140, fabG (AV641_05760), fabG (AV641_06600), AV641_09560, AV641_10670, AV641_15165, fabG (AV641_20160), fabG (AV641_21190).
4) 3-Hydroxyglutaryl-[acp] methyl ester => Enoylglutaryl-[acp] methyl ester. 3-Hydroxyglutaryl-[acp] methyl ester <=> Enoylglutaryl-[acp] methyl ester + H2O (R10117, EC 4.2.1.59). Catalysed by 3-hydroxyacyl-[acyl-carrier-protein] dehydratase: AV641_17885.
5) Enoylglutaryl-[acp] methyl ester => Glutaryl-[acp] methyl ester. Enoylglutaryl-[acp] methyl ester + NADPH + H+ <=> Glutaryl-[acp] methyl ester + NADP+ (R10118, EC 1.3.1.10). Catalysed by enoyl-[acyl-carrier protein] reductase I: AV641_16325.
6) Glutaryl-[acp] methyl ester => 3-Ketopimeloyl-[acp] methyl ester. Glutaryl-[acp] methyl ester + Malonyl-[acyl-carrier protein] <=> 3-Ketopimeloyl-[acp] methyl ester + CO2 + Acyl-carrier protein (R10119, EC 2.3.1.179, 2.3.1.41). Catalysed by 3-oxoacyl-[acyl-carrier-protein] synthase I: AV641_15905, AV641_21180; 3-oxoacyl-[acyl-carrier-protein] synthase II: AV641_06610, AV641_14465, AV641_21195.
7) 3-Ketopimeloyl-[acp] methyl ester => 3-Hydroxypimeloyl-[acp] methyl ester. 3-Ketopimeloyl-[acp] methyl ester + NADPH + H+ <=> 3-Hydroxypimeloyl-[acp] methyl ester + NADP+ (R10120, EC 1.1.1.100). Catalysed by 3-oxoacyl-[acyl-carrier protein] reductase: AV641_00140, fabG, AV641_09560, AV641_10670, AV641_15165.
8) 3-Hydroxypimeloyl-[acp] methyl ester => Enoylpimeloyl-[acp] methyl ester. 3-Hydroxypimeloyl-[acp] methyl ester <=> Enoylpimeloyl-[acp] methyl ester + H2O (R10121, EC 4.2.1.59). Catalysed by 3-hydroxyacyl-[acyl-carrier-protein] dehydratase: AV641_17885.
9) Enoylpimeloyl-[acp] methyl ester => Pimeloyl-[acyl-carrier protein] methyl ester. Enoylpimeloyl-[acp] methyl ester + NADPH + H+ <=> Pimeloyl-[acyl-carrier protein] methyl ester + NADP+ (R10122, EC 1.3.1.10). Catalysed by enoyl-[acyl-carrier protein] reductase I: AV641_16325.
10) Pimeloyl-[acyl-carrier protein] methyl ester => Pimeloyl-[acyl-carrier protein]. Pimeloyl-[acyl-carrier protein] methyl ester + H2O <=> Pimeloyl-[acyl-carrier protein] + Methanol (R09725, EC 3.1.1.85). Catalysed by pimeloyl-[acyl-carrier protein] methyl ester esterase: AV641_02020.

[Riboflavin biosynthesis, plants and bacteria, GTP => riboflavin/FMN/FAD (module M00125, complete in this genome)]
1) GTP => 2,5-Diamino-6-(5-phospho-D-ribosylamino)pyrimidin-4(3H)-one. GTP + 4 H2O <=> Formate + 2,5-Diamino-6-(5-phospho-D-ribosylamino)pyrimidin-4(3H)-one + 2 Orthophosphate (R00425, EC 3.5.4.25). Catalysed by GTP cyclohydrolase II: AV641_02795; 3,4-dihydroxy 2-butanone 4-phosphate synthase / GTP cyclohydrolase II: AV641_02775.
2) 2,5-Diamino-6-(5-phospho-D-ribosylamino)pyrimidin-4(3H)-one => 5-Amino-6-(5'-phosphoribosylamino)uracil. 2,5-Diamino-6-(5-phospho-D-ribosylamino)pyrimidin-4(3H)-one + H2O <=> 5-Amino-6-(5'-phosphoribosylamino)uracil + Ammonia (R03459, EC 3.5.4.26). Catalysed by diaminohydroxyphosphoribosylaminopyrimidine deaminase / 5-amino-6-(5-phosphoribosylamino)uracil reductase: AV641_02765.
3) 5-Amino-6-(5'-phosphoribosylamino)uracil => 5-Amino-6-(5'-phospho-D-ribitylamino)uracil. 5-Amino-6-(5'-phospho-D-ribitylamino)uracil + NADP+ <=> 5-Amino-6-(5'-phosphoribosylamino)uracil + NADPH + H+ (R03458, EC 1.1.1.193). Catalysed by diaminohydroxyphosphoribosylaminopyrimidine deaminase / 5-amino-6-(5-phosphoribosylamino)uracil reductase: AV641_02765.
4) 5-Amino-6-(5'-phospho-D-ribitylamino)uracil => 5-Amino-6-(1-D-ribitylamino)uracil. 5-Amino-6-(5'-phospho-D-ribitylamino)uracil + H2O <=> 5-Amino-6-(1-D-ribitylamino)uracil + Orthophosphate (R07280, EC 3.1.3.104). Catalysed by FMN hydrolase / 5-amino-6-(5-phospho-D-ribitylamino)uracil phosphatase: AV641_00270.
5) New starting compound: D-Ribulose 5-phosphate => L-3,4-Dihydroxybutan-2-one 4-phosphate. D-Ribulose 5-phosphate <=> L-3,4-Dihydroxybutan-2-one 4-phosphate + Formate (R07281, EC 4.1.99.12). Catalysed by 3,4-dihydroxy 2-butanone 4-phosphate synthase / GTP cyclohydrolase II: AV641_02775.
6) 5-Amino-6-(1-D-ribitylamino)uracil + L-3,4-Dihydroxybutan-2-one 4-phosphate => 6,7-Dimethyl-8-(D-ribityl)lumazine. 5-Amino-6-(1-D-ribitylamino)uracil + L-3,4-Dihydroxybutan-2-one 4-phosphate <=> 6,7-Dimethyl-8-(D-ribityl)lumazine + 2 H2O + Orthophosphate (R04457, EC 2.5.1.78). Catalysed by 6,7-dimethyl-8-ribityllumazine synthase: ribH (AV641_02780), AV641_17195.
7) 6,7-Dimethyl-8-(D-ribityl)lumazine => Riboflavin. 2 6,7-Dimethyl-8-(D-ribityl)lumazine <=> Riboflavin + 5-Amino-6-(1-D-ribitylamino)uracil (R00066, EC 2.5.1.9). Catalysed by riboflavin synthase: AV641_02770.
8) Riboflavin => FMN. ATP + Riboflavin <=> ADP + FMN (R00549, EC 2.7.1.26). Catalysed by riboflavin kinase / FMN adenylyltransferase: AV641_03625.
9) FMN => FAD. ATP + FMN <=> Diphosphate + FAD (R00161, EC 2.7.7.2). Catalysed by riboflavin kinase / FMN adenylyltransferase: AV641_03625.

[Ubiquinone biosynthesis, prokaryotes, chorismate (+ polyprenyl-PP) => ubiquinol (module M00117, complete in this genome)]
1) Chorismate <=> 4-Hydroxybenzoate. 4-Hydroxybenzoate + Pyruvate <=> Chorismate (R01302, EC 4.1.3.40). Catalysed by chorismate lyase: AV641_00605.
2) 4-Hydroxybenzoate + all-trans-Polyprenyl diphosphate => 4-Hydroxy-3-polyprenylbenzoate. all-trans-Polyprenyl diphosphate + 4-Hydroxybenzoate <=> 4-Hydroxy-3-polyprenylbenzoate + Diphosphate (R05000, EC 2.5.1.39). Catalysed by 4-hydroxybenzoate polyprenyltransferase: ubiA (AV641_00610).
3) 4-Hydroxy-3-polyprenylbenzoate => 2-Polyprenylphenol. 2-Polyprenylphenol + CO2 <=> 4-Hydroxy-3-polyprenylbenzoate (R04985, EC 4.1.1.98). Catalysed by 4-hydroxy-3-polyprenylbenzoate decarboxylase: AV641_22095; flavin prenyltransferase: AV641_02890.
4) 2-Polyprenylphenol => 2-Polyprenyl-6-hydroxyphenol. 2-Polyprenylphenol + NADPH + H+ + Oxygen <=> 2-Polyprenyl-6-hydroxyphenol + NADP+ + H2O (R08768, EC 1.14.13.240). Catalysed by 2-polyprenylphenol 6-hydroxylase: AV641_22015.
5) 2-Polyprenyl-6-hydroxyphenol => 2-Polyprenyl-6-methoxyphenol. 2-Polyprenyl-6-hydroxyphenol + S-Adenosyl-L-methionine <=> 2-Polyprenyl-6-methoxyphenol + S-Adenosyl-L-homocysteine (R08769, EC 2.1.1.222). Catalysed by 2-polyprenyl-6-hydroxyphenyl methylase / 3-demethylubiquinone-9 3-methyltransferase: AV641_08125.
6) 2-Polyprenyl-6-methoxyphenol => 2-Methoxy-6-all-trans-polyprenyl-1,4-benzoquinol. Reaction R12658.
7) 2-Methoxy-6-all-trans-polyprenyl-1,4-benzoquinol => 5-Methoxy-2-methyl-3-(all-trans-polyprenyl)benzene-1,4-diol. S-Adenosyl-L-methionine + 2-Methoxy-6-all-trans-polyprenyl-1,4-benzoquinol <=> S-Adenosyl-L-homocysteine + 5-Methoxy-2-methyl-3-(all-trans-polyprenyl)benzene-1,4-diol (R09737, EC 2.1.1.201). Catalysed by demethylmenaquinone methyltransferase / 2-methoxy-6-polyprenyl-1,4-benzoquinol methylase: ubiE (AV641_21330).
8) 5-Methoxy-2-methyl-3-(all-trans-polyprenyl)benzene-1,4-diol => 3-Demethylubiquinol. 5-Methoxy-2-methyl-3-(all-trans-polyprenyl)benzene-1,4-diol + Reduced acceptor + Oxygen <=> 3-Demethylubiquinol + Acceptor + H2O (R12067, EC 1.14.99.60). Catalysed by 3-demethoxyubiquinol 3-hydroxylase: AV641_02360.
9) 3-Demethylubiquinol => Ubiquinol. S-Adenosyl-L-methionine + 3-Demethylubiquinol <=> S-Adenosyl-L-homocysteine + Ubiquinol (R12657, EC 2.1.1.64). Catalysed by 2-polyprenyl-6-hydroxyphenyl methylase / 3-demethylubiquinone-9 3-methyltransferase: AV641_08125.

[Siroheme biosynthesis, glutamyl-tRNA => siroheme (module M00846, complete in this genome)]
1) L-Glutamyl-tRNA(Glu) => (S)-4-Amino-5-oxopentanoate. Reaction R04109 (AV641_19140), as in step 2 of module M00121.
2) (S)-4-Amino-5-oxopentanoate => 5-Aminolevulinate. Reaction R02272 (AV641_03070), as in step 3 of module M00121.
3) 5-Aminolevulinate => Porphobilinogen. Reaction R00036 (AV641_12180), as in step 4 of module M00121.
4) Porphobilinogen => Hydroxymethylbilane. Reaction R00084 (AV641_22205), as in step 5 of module M00121.
5) Hydroxymethylbilane => Uroporphyrinogen III. Reaction R03165 (AV641_22200), as in step 6 of module M00121.
6) Uroporphyrinogen III => Precorrin 2. 2 S-Adenosyl-L-methionine + Uroporphyrinogen III <=> 2 S-Adenosyl-L-homocysteine + Precorrin 2 (R03194, EC 2.1.1.107). Catalysed by uroporphyrin-III C-methyltransferase / precorrin-2 dehydrogenase / sirohydrochlorin ferrochelatase: AV641_08035; uroporphyrin-III C-methyltransferase: AV641_22195.
7) Precorrin 2 => Sirohydrochlorin. Precorrin 2 + NAD+ <=> Sirohydrochlorin + NADH + H+ (R03947, EC 1.3.1.76). Catalysed by uroporphyrin-III C-methyltransferase / precorrin-2 dehydrogenase / sirohydrochlorin ferrochelatase: AV641_08035.
8) Sirohydrochlorin => Siroheme. Siroheme + 2 H+ <=> Fe2+ + Sirohydrochlorin (R02864, EC 4.99.1.4). Catalysed by uroporphyrin-III C-methyltransferase / precorrin-2 dehydrogenase / sirohydrochlorin ferrochelatase: AV641_08035.

[Pyridoxal phosphate biosynthesis, erythrose-4P => pyridoxal-P (module M00124, complete in this genome)]
1) D-Erythrose 4-phosphate <=> 4-Phospho-D-erythronate. D-Erythrose 4-phosphate + NAD+ + H2O <=> 4-Phospho-D-erythronate + NADH + H+ (R01825, EC 1.2.1.72). Catalysed by D-erythrose 4-phosphate dehydrogenase: gapA (AV641_01665).
2) 4-Phospho-D-erythronate <=> 2-Oxo-3-hydroxy-4-phosphobutanoate. 4-Phospho-D-erythronate + NAD+ <=> 2-Oxo-3-hydroxy-4-phosphobutanoate + NADH + H+ (R04210, EC 1.1.1.290). Catalysed by erythronate-4-phosphate dehydrogenase: AV641_08490.
3) 2-Oxo-3-hydroxy-4-phosphobutanoate <=> O-Phospho-4-hydroxy-L-threonine. O-Phospho-4-hydroxy-L-threonine + 2-Oxoglutarate <=> 2-Oxo-3-hydroxy-4-phosphobutanoate + L-Glutamate (R05085, EC 2.6.1.52). Catalysed by phosphoserine aminotransferase: AV641_08145.
4) O-Phospho-4-hydroxy-L-threonine => 2-Amino-3-oxo-4-phosphonooxybutyrate. O-Phospho-4-hydroxy-L-threonine + NAD+ <=> 2-Amino-3-oxo-4-phosphonooxybutyrate + NADH + H+ (R05681, EC 1.1.1.262). Catalysed by 4-hydroxythreonine-4-phosphate dehydrogenase: AV641_02245.
5) 2-Amino-3-oxo-4-phosphonooxybutyrate => 3-Amino-2-oxopropyl phosphate. 2-Amino-3-oxo-4-phosphonooxybutyrate <=> 3-Amino-2-oxopropyl phosphate + CO2 (R07406, EC 1.1.1.262). Catalysed by 4-hydroxythreonine-4-phosphate dehydrogenase: AV641_02245.
6) 3-Amino-2-oxopropyl phosphate => Pyridoxine phosphate. 3-Amino-2-oxopropyl phosphate + 1-Deoxy-D-xylulose 5-phosphate <=> Pyridoxine phosphate + Orthophosphate + 2 H2O (R05838, EC 2.6.99.2). Catalysed by pyridoxine 5-phosphate synthase: AV641_18335.
7) Pyridoxine phosphate => Pyridoxal phosphate. Pyridoxine phosphate + Oxygen <=> Hydrogen peroxide + Pyridoxal phosphate (R00278, EC 1.4.3.5). Catalysed by pyridoxamine 5'-phosphate oxidase: AV641_05225.

[Pyrimidine ribonucleotide biosynthesis, UMP => UDP/UTP,CDP/CTP (module M00052, complete in this genome)]
1) UMP <=> UDP. ATP + UMP <=> ADP + UDP (R00158, EC 2.7.4.22). Catalysed by uridylate kinase: AV641_17930.
2) UDP <=> UTP. ATP + UDP <=> ADP + UTP (R00156, EC 2.7.4.6). Catalysed by nucleoside-diphosphate kinase: AV641_04615.
3) UTP => CTP. ATP + UTP + Ammonia <=> ADP + Orthophosphate + CTP (R00571, EC 6.3.4.2). Catalysed by CTP synthase: pyrG (AV641_17850). Alternatively: ATP + UTP + L-Glutamine + H2O <=> ADP + Orthophosphate + CTP + L-Glutamate (R00573, EC 6.3.4.2). Catalysed by CTP synthase: pyrG.
4) CTP <=> CDP. ATP + CDP <=> ADP + CTP (R00570, EC 2.7.4.6). Catalysed by nucleoside-diphosphate kinase: AV641_04615.

[NAD biosynthesis, aspartate => quinolinate => NAD (module M00115, complete in this genome)]
1) L-Aspartate => Iminoaspartate. L-Aspartate + Oxygen <=> Iminoaspartate + Hydrogen peroxide (R00481, EC 1.4.3.16). Catalysed by L-aspartate oxidase: AV641_17620.
2) Iminoaspartate => Quinolinate. Quinolinate + 2 H2O + Orthophosphate <=> Iminoaspartate + Glycerone phosphate (R04292, EC 2.5.1.72). Catalysed by quinolinate synthase: AV641_16470.
3) Quinolinate => Nicotinate D-ribonucleotide. Nicotinate D-ribonucleotide + Diphosphate + CO2 <=> Quinolinate + 5-Phospho-alpha-D-ribose 1-diphosphate (R03348, EC 2.4.2.19). Catalysed by nicotinate-nucleotide pyrophosphorylase (carboxylating): AV641_03785.
4) Nicotinate D-ribonucleotide => Deamino-NAD+. ATP + Nicotinate D-ribonucleotide <=> Diphosphate + Deamino-NAD+ (R03005, EC 2.7.7.18). Catalysed by nicotinate-nucleotide adenylyltransferase: AV641_02940.
5) Deamino-NAD+ => NAD+. ATP + Deamino-NAD+ + Ammonia <=> AMP + Diphosphate + NAD+ (R00189, EC 6.3.1.5). Catalysed by NAD+ synthase: nadE (AV641_20645).

[Coenzyme A biosynthesis, pantothenate => CoA (module M00120, complete in this genome)]
1) Pantothenate => D-4'-Phosphopantothenate. ATP + Pantothenate <=> ADP + D-4'-Phosphopantothenate (R03018, EC 2.7.1.33). Catalysed by type III pantothenate kinase: AV641_02445.
2) D-4'-Phosphopantothenate => (R)-4'-Phosphopantothenoyl-L-cysteine. CTP + D-4'-Phosphopantothenate + L-Cysteine <=> CMP + Diphosphate + (R)-4'-Phosphopantothenoyl-L-cysteine (R04231, EC 6.3.2.5). Catalysed by phosphopantothenoylcysteine decarboxylase / phosphopantothenate---cysteine ligase: AV641_00480.
3) (R)-4'-Phosphopantothenoyl-L-cysteine => Pantetheine 4'-phosphate. (R)-4'-Phosphopantothenoyl-L-cysteine <=> Pantetheine 4'-phosphate + CO2 (R03269, EC 4.1.1.36). Catalysed by phosphopantothenoylcysteine decarboxylase / phosphopantothenate---cysteine ligase: AV641_00480.
4) Pantetheine 4'-phosphate => Dephospho-CoA. ATP + Pantetheine 4'-phosphate <=> Diphosphate + Dephospho-CoA (R03035, EC 2.7.7.3). Catalysed by pantetheine-phosphate adenylyltransferase: AV641_01290.
5) Dephospho-CoA => CoA. ATP + Dephospho-CoA <=> ADP + CoA (R00130, EC 2.7.1.24). Catalysed by dephospho-CoA kinase: AV641_03755.

[Biotin biosynthesis, pimeloyl-ACP/CoA => biotin (module M00123, complete in this genome)]
1) Pimeloyl-[acyl-carrier protein] => 8-Amino-7-oxononanoate. Pimeloyl-[acyl-carrier protein] + L-Alanine <=> 8-Amino-7-oxononanoate + Acyl-carrier protein + CO2 (R10124, EC 2.3.1.47). Catalysed by 8-amino-7-oxononanoate synthase: AV641_02015, AV641_13220.
2) New starting compound: Pimeloyl-CoA => 8-Amino-7-oxononanoate. Pimeloyl-CoA + L-Alanine <=> 8-Amino-7-oxononanoate + CoA + CO2 (R03210, EC 2.3.1.47). Catalysed by 8-amino-7-oxononanoate synthase: AV641_02015, AV641_13220.
3) 8-Amino-7-oxononanoate => 7,8-Diaminononanoate. S-Adenosyl-L-methionine + 8-Amino-7-oxononanoate <=> S-Adenosyl-4-methylthio-2-oxobutanoate + 7,8-Diaminononanoate (R03231, EC 2.6.1.62). Catalysed by adenosylmethionine---8-amino-7-oxononanoate aminotransferase: AV641_01560.
4) 7,8-Diaminononanoate => Dethiobiotin. ATP + 7,8-Diaminononanoate + CO2 <=> ADP + Orthophosphate + Dethiobiotin (R03182, EC 6.3.3.3). Catalysed by dethiobiotin synthetase: AV641_02030.
5) Dethiobiotin => Biotin. Dethiobiotin + Sulfur donor + 2 S-Adenosyl-L-methionine + 2 e- + 2 H+ <=> Biotin + 2 L-Methionine + 2 5'-Deoxyadenosine (R01078, EC 2.8.1.6). Catalysed by biotin synthase: AV641_02010.

[Molybdenum cofactor biosynthesis, GTP => molybdenum cofactor (module M00880, complete in this genome)]
1) GTP => (8S)-3',8-Cyclo-7,8-dihydroguanosine 5'-triphosphate. GTP + S-Adenosyl-L-methionine + Reduced acceptor <=> (8S)-3',8-Cyclo-7,8-dihydroguanosine 5'-triphosphate + 5'-Deoxyadenosine + L-Methionine + Acceptor (R09394, EC 4.1.99.22). Catalysed by GTP 3',8-cyclase: AV641_06645.
2) (8S)-3',8-Cyclo-7,8-dihydroguanosine 5'-triphosphate => Precursor Z. (8S)-3',8-Cyclo-7,8-dihydroguanosine 5'-triphosphate + H2O <=> Precursor Z + Diphosphate (R11372, EC 4.6.1.17). Catalysed by cyclic pyranopterin monophosphate synthase: moaC (AV641_18480).
3) Precursor Z => Molybdopterin. Precursor Z + 2 Thiocarboxy-[sulfur-carrier protein] <=> Molybdopterin + 2 Sulfur-carrier protein (R09395, EC 2.8.1.12). Catalysed by molybdopterin synthase catalytic subunit: AV641_18470.
4) Molybdopterin => Adenylated molybdopterin. ATP + Molybdopterin <=> Diphosphate + Adenylated molybdopterin (R09726, EC 2.7.7.75). Catalysed by molybdopterin adenylyltransferase: AV641_06980.
5) Adenylated molybdopterin => Molybdoenzyme molybdenum cofactor. Adenylated molybdopterin + Molybdate <=> Molybdoenzyme molybdenum cofactor + AMP + H2O (R09735, EC 2.10.1.1). Catalysed by molybdopterin molybdotransferase: AV641_06985.

[Adenine ribonucleotide biosynthesis, IMP => ADP,ATP (module M00049, complete in this genome)]
1) IMP => N6-(1,2-Dicarboxyethyl)-AMP. GTP + IMP + L-Aspartate <=> GDP + Orthophosphate + N6-(1,2-Dicarboxyethyl)-AMP (R01135, EC 6.3.4.4). Catalysed by adenylosuccinate synthase: AV641_20730.
2) N6-(1,2-Dicarboxyethyl)-AMP => AMP. N6-(1,2-Dicarboxyethyl)-AMP <=> Fumarate + AMP (R01083, EC 4.3.2.2). Catalysed by adenylosuccinate lyase: AV641_07955.
3) AMP => ADP. ATP + AMP <=> 2 ADP (R00127, EC 2.7.4.3). Catalysed by adenylate kinase: AV641_18065.
4) ADP => ATP. ATP + NDP <=> ADP + Nucleoside triphosphate (R00331, EC 2.7.4.6). Catalysed by nucleoside-diphosphate kinase: AV641_04615.

[Lipoic acid biosynthesis, plants and bacteria, octanoyl-ACP => dihydrolipoyl-E2/H (module M00881, complete in this genome)]
1) Octanoyl-[acp] => [Lipoyl-carrier protein E2]-N6-octanoyl-L-lysine. Octanoyl-[acp] + Lipoyl-carrier protein E2 <=> [Lipoyl-carrier protein E2]-N6-octanoyl-L-lysine + Acyl-carrier protein (R12427, EC 2.3.1.181). Catalysed by lipoyl(octanoyl) transferase: AV641_02985.
